filtered-Reactions.tbl (DriesClose/Validation-PaRMMoSaHN): EXC-STARCH-N27
Organism: an organism or community that the file does not name
9 reactions and 18 genes.

1. ATP phosphohydrolase (protein-secreting) (rxn00062_c0), EC 7.1.2.2, 3.6.3.14
   H2O + ATP -> Phosphate + H+ + ADP  (cytosol)
   Genes: (EGBHEG_24755 and EGBHEG_24765) or EGBHEG_01710 or EGBHEG_01930 or EGBHEG_05205 or EGBHEG_05210 or EGBHEG_07350 or EGBHEG_15060 or EGBHEG_15105 or EGBHEG_18725 or EGBHEG_19315

2. alpha-amylase (rxn09952_c0), EC 3.2.1.1
   Starch <-> Dextrin  (cytosol)
   Genes: EGBHEG_02755 or EGBHEG_12945 or EGBHEG_20735 or EGBHEG_26480

3. Pullulanase (exo, acting on n27-Starch with 3 alpha1-4 bonds) (rxn90043_c0), EC 3.2.1.41, 3.2.1.69
   3 H2O + starch (n=27, 3xalpha1-6, 23xalpha1-4)-e0 -> Maltotridecaose-e0 + Maltooctaose-e0 + 2 Amylotriose  (extracellular space)
   Genes: EGBHEG_10735

4. alpha or beta glcosidase (acting on maltooctaose) (rxn90035_c0), EC 3.2.1.1
   3 H2O + Maltooctaose-e0 -> 4 Maltose  (extracellular space)
   Genes: EGBHEG_02755 or EGBHEG_12945 or EGBHEG_20735 or EGBHEG_26480

5. Maltose-ABC transport (rxn05170_c0), EC 3.6.3.18, 3.6.3.19, 3.A.1.1.-
   H2O [cytosol] + ATP [cytosol] + Maltose [extracellular space] -> Phosphate [cytosol] + H+ [cytosol] + ADP [cytosol] + Maltose [cytosol]
   Genes: EGBHEG_05775 or EGBHEG_17855

6. alpha or beta glcosidase (acting on maltotridecaose) (rxn90034_c0), EC 3.2.1.1
   6 H2O + Maltotridecaose-e0 -> D-Glucose + 6 Maltose  (extracellular space)
   Genes: EGBHEG_02755 or EGBHEG_12945 or EGBHEG_20735 or EGBHEG_26480

7. Pullulanase (exo, acting on n19-Starch with 3 alpha1-4 bonds) (rxn90044_c0), EC 3.2.1.41, 3.2.1.69
   3 H2O + starch (n=19, 3xalpha1-6, 15xalpha1-4)-e0 -> 2 D-Glucose + Maltohexaose-e0 + Maltoundecaose-e0  (extracellular space)
   Genes: EGBHEG_10735

8. alpha or beta glcosidase (acting on maltoundecaose) (rxn90037_c0), EC 3.2.1.1
   5 H2O + Maltoundecaose-e0 -> D-Glucose + 5 Maltose  (extracellular space)
   Genes: EGBHEG_02755 or EGBHEG_12945 or EGBHEG_20735 or EGBHEG_26480

9. alpha or beta glcosidase (acting on maltohexose) (rxn90036_c0), EC 3.2.1.1
   2 H2O + Maltohexaose-e0 -> 3 Maltose  (extracellular space)
   Genes: EGBHEG_02755 or EGBHEG_12945 or EGBHEG_20735 or EGBHEG_26480

Genes: EGBHEG_24755, EGBHEG_24765, EGBHEG_01710, EGBHEG_01930, EGBHEG_05205, EGBHEG_05210, EGBHEG_07350, EGBHEG_15060, EGBHEG_15105, EGBHEG_18725, EGBHEG_19315, EGBHEG_05775, EGBHEG_17855, EGBHEG_02755, EGBHEG_12945, EGBHEG_20735, EGBHEG_26480, EGBHEG_10735